Path2Models BMID000000141777: Synthesis and degradation of ketone bodies
Organism: Rhizobium sp. (strain NGR234)
3 reactions and 10 genes.
The model assigns no subsystems; reactions are grouped by the KEGG pathway of their KEGG reaction, so a group may be only a fragment of its pathway. Arrows are two-way because the pipeline did not curate directions.

- CoA + acetoacetyl-CoA(4-) <-> 2 acetyl-CoA(4-) in the intracellular. Acetyl-CoA:acetyl-CoA C-acetyltransferase (EC 2.3.1.16, 2.3.1.9), encoded by NGR_c01680 or NGR_c05020 or NGR_c29930 or NGR_c32720.
- acetoacetate + acetyl-CoA(4-) <-> (3S)-3-hydroxy-3-methylglutaryl-CoA(5-) in the intracellular. (S)-3-hydroxy-3-methylglutaryl-CoA acetoacetate-lyase (acetyl-CoA-forming) (EC 4.1.3.4), encoded by NGR_b11640 or MetaCyc_GBYN_4858_MONOMER.
- (R)-3-hydroxybutanoate + NAD(+) <-> H(+) + NADH(2-) + acetoacetate in the intracellular. (R)-3-Hydroxybutanoate:NAD+ oxidoreductase (EC 1.1.1.30), encoded by NGR_b05400 or NGR_c23850 or MetaCyc_GBYN_2378_MONOMER or MetaCyc_GBYN_4234_MONOMER.

Genes: NGR_c01680, NGR_c05020, NGR_c29930, NGR_c32720, NGR_b11640, MetaCyc_GBYN_4858_MONOMER, NGR_b05400, NGR_c23850, MetaCyc_GBYN_2378_MONOMER, MetaCyc_GBYN_4234_MONOMER